# Metabolic pathways - Allofrancisella guangzhouensis (part 1 of 3)
KEGG pathway fgu01100
Organism: Allofrancisella guangzhouensis (Prokaryotes > Bacteria > other Gammaproteobacteria > Allofrancisella)
Projected from a reference pathway through KEGG orthologs, so not all of it need apply to this organism.
Only part of this genome's gene assignments is listed here.
Class: Pathway map

[Fatty acid biosynthesis, elongation (module M00083, complete in this genome)]
Step 1: Acetyl-[acyl-carrier protein] + Malonyl-[acyl-carrier protein] <=> Acetoacetyl-[acp]. Acetyl-[acyl-carrier protein] + Malonyl-[acyl-carrier protein] <=> Acetoacetyl-[acp] + CO2 + Acyl-carrier protein (R04355, EC 2.3.1.179). Catalysed by 3-oxoacyl-[acyl-carrier-protein] synthase II: SD28_06025.
Step 2: Acetoacetyl-[acp] <=> (3R)-3-Hydroxybutanoyl-[acyl-carrier protein]. (3R)-3-Hydroxybutanoyl-[acyl-carrier protein] + NADP+ <=> Acetoacetyl-[acp] + NADPH + H+ (R04533, EC 1.1.1.100). Catalysed by 3-oxoacyl-[acyl-carrier protein] reductase: fabG (SD28_06035).
Step 3: (3R)-3-Hydroxybutanoyl-[acyl-carrier protein] <=> But-2-enoyl-[acyl-carrier protein]. (3R)-3-Hydroxybutanoyl-[acyl-carrier protein] <=> But-2-enoyl-[acyl-carrier protein] + H2O (R04428, EC 4.2.1.59). Catalysed by 3-hydroxyacyl-[acyl-carrier-protein] dehydratase: SD28_03375.
Step 4: But-2-enoyl-[acyl-carrier protein] <=> Butyryl-[acp]. Butyryl-[acp] + NAD+ <=> But-2-enoyl-[acyl-carrier protein] + NADH + H+ (R04429, EC 1.3.1.9). Catalysed by enoyl-[acyl-carrier protein] reductase I: SD28_03865. Alternatively: Butyryl-[acp] + NADP+ <=> But-2-enoyl-[acyl-carrier protein] + NADPH + H+ (R04430, EC 1.3.1.10). Catalysed by enoyl-[acyl-carrier protein] reductase I: SD28_03865.
Step 5: Butyryl-[acp] + Malonyl-[acyl-carrier protein] <=> 3-Oxohexanoyl-[acp]. Butyryl-[acp] + Malonyl-[acyl-carrier protein] <=> 3-Oxohexanoyl-[acp] + CO2 + Acyl-carrier protein (R04952, EC 2.3.1.179). Catalysed by 3-oxoacyl-[acyl-carrier-protein] synthase II: SD28_06025.
Step 6: 3-Oxohexanoyl-[acp] <=> (3R)-3-Hydroxyhexanoyl-[acyl-carrier protein]. (3R)-3-Hydroxyhexanoyl-[acyl-carrier protein] + NADP+ <=> 3-Oxohexanoyl-[acp] + NADPH + H+ (R04953, EC 1.1.1.100). Catalysed by 3-oxoacyl-[acyl-carrier protein] reductase: fabG.
Step 7: (3R)-3-Hydroxyhexanoyl-[acyl-carrier protein] <=> trans-Hex-2-enoyl-[acp]. (3R)-3-Hydroxyhexanoyl-[acyl-carrier protein] <=> trans-Hex-2-enoyl-[acp] + H2O (R04954, EC 4.2.1.59). Catalysed by 3-hydroxyacyl-[acyl-carrier-protein] dehydratase: SD28_03375.
Step 8: trans-Hex-2-enoyl-[acp] <=> Hexanoyl-[acp]. Hexanoyl-[acp] + NAD+ <=> trans-Hex-2-enoyl-[acp] + NADH + H+ (R04955, EC 1.3.1.9). Catalysed by enoyl-[acyl-carrier protein] reductase I: SD28_03865. Alternatively: Hexanoyl-[acp] + NADP+ <=> trans-Hex-2-enoyl-[acp] + NADPH + H+ (R04956, EC 1.3.1.10). Catalysed by enoyl-[acyl-carrier protein] reductase I: SD28_03865.
Step 9: Hexanoyl-[acp] + Malonyl-[acyl-carrier protein] <=> 3-Oxooctanoyl-[acp]. Hexanoyl-[acp] + Malonyl-[acyl-carrier protein] <=> 3-Oxooctanoyl-[acp] + CO2 + Acyl-carrier protein (R04957, EC 2.3.1.179). Catalysed by 3-oxoacyl-[acyl-carrier-protein] synthase II: SD28_06025.
Step 10: 3-Oxooctanoyl-[acp] <=> (3R)-3-Hydroxyoctanoyl-[acyl-carrier protein]. (3R)-3-Hydroxyoctanoyl-[acyl-carrier protein] + NADP+ <=> 3-Oxooctanoyl-[acp] + NADPH + H+ (R04536, EC 1.1.1.100). Catalysed by 3-oxoacyl-[acyl-carrier protein] reductase: fabG.
Step 11: (3R)-3-Hydroxyoctanoyl-[acyl-carrier protein] <=> trans-Oct-2-enoyl-[acp]. (3R)-3-Hydroxyoctanoyl-[acyl-carrier protein] <=> trans-Oct-2-enoyl-[acp] + H2O (R04537, EC 4.2.1.59). Catalysed by 3-hydroxyacyl-[acyl-carrier-protein] dehydratase: SD28_03375.
Step 12: trans-Oct-2-enoyl-[acp] <=> Octanoyl-[acp]. Octanoyl-[acp] + NAD+ <=> trans-Oct-2-enoyl-[acp] + NADH + H+ (R04958, EC 1.3.1.9). Catalysed by enoyl-[acyl-carrier protein] reductase I: SD28_03865. Alternatively: Octanoyl-[acp] + NADP+ <=> trans-Oct-2-enoyl-[acp] + NADPH + H+ (R04959, EC 1.3.1.10). Catalysed by enoyl-[acyl-carrier protein] reductase I: SD28_03865.
Step 13: Octanoyl-[acp] + Malonyl-[acyl-carrier protein] <=> 3-Oxodecanoyl-[acp]. Octanoyl-[acp] + Malonyl-[acyl-carrier protein] <=> 3-Oxodecanoyl-[acp] + CO2 + Acyl-carrier protein (R04960, EC 2.3.1.179). Catalysed by 3-oxoacyl-[acyl-carrier-protein] synthase II: SD28_06025.
Step 14: 3-Oxodecanoyl-[acp] <=> (3R)-3-Hydroxydecanoyl-[acyl-carrier protein]. (3R)-3-Hydroxydecanoyl-[acyl-carrier protein] + NADP+ <=> 3-Oxodecanoyl-[acp] + NADPH (R04534, EC 1.1.1.100). Catalysed by 3-oxoacyl-[acyl-carrier protein] reductase: fabG.
Step 15: (3R)-3-Hydroxydecanoyl-[acyl-carrier protein] <=> trans-Dec-2-enoyl-[acp]. (3R)-3-Hydroxydecanoyl-[acyl-carrier protein] <=> trans-Dec-2-enoyl-[acp] + H2O (R04535, EC 4.2.1.59). Catalysed by 3-hydroxyacyl-[acyl-carrier-protein] dehydratase: SD28_03375.
Step 16: trans-Dec-2-enoyl-[acp] <=> Decanoyl-[acp]. Decanoyl-[acp] + NAD+ <=> trans-Dec-2-enoyl-[acp] + NADH + H+ (R04961, EC 1.3.1.9). Catalysed by enoyl-[acyl-carrier protein] reductase I: SD28_03865. Alternatively: Decanoyl-[acp] + NADP+ <=> trans-Dec-2-enoyl-[acp] + NADPH + H+ (R04962, EC 1.3.1.10). Catalysed by enoyl-[acyl-carrier protein] reductase I: SD28_03865.
Step 17: Decanoyl-[acp] + Malonyl-[acyl-carrier protein] <=> 3-Oxododecanoyl-[acp]. Decanoyl-[acp] + Malonyl-[acyl-carrier protein] <=> 3-Oxododecanoyl-[acp] + CO2 + Acyl-carrier protein (R04963, EC 2.3.1.179). Catalysed by 3-oxoacyl-[acyl-carrier-protein] synthase II: SD28_06025.
Step 18: 3-Oxododecanoyl-[acp] <=> (3R)-3-Hydroxydodecanoyl-[acyl-carrier protein]. (3R)-3-Hydroxydodecanoyl-[acyl-carrier protein] + NADP+ <=> 3-Oxododecanoyl-[acp] + NADPH + H+ (R04964, EC 1.1.1.100). Catalysed by 3-oxoacyl-[acyl-carrier protein] reductase: fabG.
Step 19: (3R)-3-Hydroxydodecanoyl-[acyl-carrier protein] <=> trans-Dodec-2-enoyl-[acp]. (3R)-3-Hydroxydodecanoyl-[acyl-carrier protein] <=> trans-Dodec-2-enoyl-[acp] + H2O (R04965, EC 4.2.1.59). Catalysed by 3-hydroxyacyl-[acyl-carrier-protein] dehydratase: SD28_03375.
Step 20: trans-Dodec-2-enoyl-[acp] <=> Dodecanoyl-[acyl-carrier protein]. Dodecanoyl-[acyl-carrier protein] + NAD+ <=> trans-Dodec-2-enoyl-[acp] + NADH + H+ (R04724, EC 1.3.1.9). Catalysed by enoyl-[acyl-carrier protein] reductase I: SD28_03865. Alternatively: Dodecanoyl-[acyl-carrier protein] + NADP+ <=> trans-Dodec-2-enoyl-[acp] + NADPH + H+ (R04725, EC 1.3.1.10). Catalysed by enoyl-[acyl-carrier protein] reductase I: SD28_03865.
Step 21: Dodecanoyl-[acyl-carrier protein] + Malonyl-[acyl-carrier protein] <=> 3-Oxotetradecanoyl-[acp]. Dodecanoyl-[acyl-carrier protein] + Malonyl-[acyl-carrier protein] <=> 3-Oxotetradecanoyl-[acp] + CO2 + Acyl-carrier protein (R04726, EC 2.3.1.179). Catalysed by 3-oxoacyl-[acyl-carrier-protein] synthase II: SD28_06025.
Step 22: 3-Oxotetradecanoyl-[acp] <=> (3R)-3-Hydroxytetradecanoyl-[acyl-carrier protein]. (3R)-3-Hydroxytetradecanoyl-[acyl-carrier protein] + NADP+ <=> 3-Oxotetradecanoyl-[acp] + NADPH + H+ (R04566, EC 1.1.1.100). Catalysed by 3-oxoacyl-[acyl-carrier protein] reductase: fabG.
Step 23: (3R)-3-Hydroxytetradecanoyl-[acyl-carrier protein] <=> trans-Tetradec-2-enoyl-[acp]. (3R)-3-Hydroxytetradecanoyl-[acyl-carrier protein] <=> trans-Tetradec-2-enoyl-[acp] + H2O (R04568, EC 4.2.1.59). Catalysed by 3-hydroxyacyl-[acyl-carrier-protein] dehydratase: SD28_03375.
Step 24: trans-Tetradec-2-enoyl-[acp] <=> Tetradecanoyl-[acp]. Tetradecanoyl-[acp] + NAD+ <=> trans-Tetradec-2-enoyl-[acp] + NADH + H+ (R04966, EC 1.3.1.9). Catalysed by enoyl-[acyl-carrier protein] reductase I: SD28_03865. Alternatively: Tetradecanoyl-[acp] + NADP+ <=> trans-Tetradec-2-enoyl-[acp] + NADPH + H+ (R04967, EC 1.3.1.10). Catalysed by enoyl-[acyl-carrier protein] reductase I: SD28_03865.
Step 25: Tetradecanoyl-[acp] + Malonyl-[acyl-carrier protein] <=> 3-Oxohexadecanoyl-[acp]. Tetradecanoyl-[acp] + Malonyl-[acyl-carrier protein] <=> 3-Oxohexadecanoyl-[acp] + CO2 + Acyl-carrier protein (R04968, EC 2.3.1.179). Catalysed by 3-oxoacyl-[acyl-carrier-protein] synthase II: SD28_06025.
Step 26: 3-Oxohexadecanoyl-[acp] <=> (3R)-3-Hydroxypalmitoyl-[acyl-carrier protein]. (3R)-3-Hydroxypalmitoyl-[acyl-carrier protein] + NADP+ <=> 3-Oxohexadecanoyl-[acp] + NADPH + H+ (R04543, EC 1.1.1.100). Catalysed by 3-oxoacyl-[acyl-carrier protein] reductase: fabG.
Step 27: (3R)-3-Hydroxypalmitoyl-[acyl-carrier protein] <=> trans-Hexadec-2-enoyl-[acp]. (3R)-3-Hydroxypalmitoyl-[acyl-carrier protein] <=> trans-Hexadec-2-enoyl-[acp] + H2O (R04544, EC 4.2.1.59). Catalysed by 3-hydroxyacyl-[acyl-carrier-protein] dehydratase: SD28_03375.
Step 28: trans-Hexadec-2-enoyl-[acp] <=> Hexadecanoyl-[acp]. Hexadecanoyl-[acp] + NAD+ <=> trans-Hexadec-2-enoyl-[acp] + NADH + H+ (R04969, EC 1.3.1.9). Catalysed by enoyl-[acyl-carrier protein] reductase I: SD28_03865. Alternatively: Hexadecanoyl-[acp] + NADP+ <=> trans-Hexadec-2-enoyl-[acp] + NADPH + H+ (R04970, EC 1.3.1.10). Catalysed by enoyl-[acyl-carrier protein] reductase I: SD28_03865.

[Pimeloyl-ACP biosynthesis, BioC-BioH pathway, malonyl-ACP => pimeloyl-ACP (module M00572, complete in this genome)]
Step 1: Malonyl-[acyl-carrier protein] <=> Malonyl-[acp] methyl ester. S-Adenosyl-L-methionine + Malonyl-[acyl-carrier protein] <=> S-Adenosyl-L-homocysteine + Malonyl-[acp] methyl ester (R09543, EC 2.1.1.197). Catalysed by malonyl-CoA O-methyltransferase: SD28_04655, SD28_07595.
Step 2: Malonyl-[acp] methyl ester <=> 3-Ketoglutaryl-[acp] methyl ester. Malonyl-[acp] methyl ester + Malonyl-[acyl-carrier protein] <=> 3-Ketoglutaryl-[acp] methyl ester + CO2 + Acyl-carrier protein (R10115, EC 2.3.1.179). Catalysed by 3-oxoacyl-[acyl-carrier-protein] synthase II: SD28_06025.
Step 3: 3-Ketoglutaryl-[acp] methyl ester <=> 3-Hydroxyglutaryl-[acp] methyl ester. 3-Ketoglutaryl-[acp] methyl ester + NADPH + H+ <=> 3-Hydroxyglutaryl-[acp] methyl ester + NADP+ (R10116, EC 1.1.1.100). Catalysed by 3-oxoacyl-[acyl-carrier protein] reductase: fabG.
Step 4: 3-Hydroxyglutaryl-[acp] methyl ester <=> Enoylglutaryl-[acp] methyl ester. 3-Hydroxyglutaryl-[acp] methyl ester <=> Enoylglutaryl-[acp] methyl ester + H2O (R10117, EC 4.2.1.59). Catalysed by 3-hydroxyacyl-[acyl-carrier-protein] dehydratase: SD28_03375.
Step 5: Enoylglutaryl-[acp] methyl ester <=> Glutaryl-[acp] methyl ester. Enoylglutaryl-[acp] methyl ester + NADPH + H+ <=> Glutaryl-[acp] methyl ester + NADP+ (R10118, EC 1.3.1.10). Catalysed by enoyl-[acyl-carrier protein] reductase I: SD28_03865.
Step 6: Glutaryl-[acp] methyl ester <=> 3-Ketopimeloyl-[acp] methyl ester. Glutaryl-[acp] methyl ester + Malonyl-[acyl-carrier protein] <=> 3-Ketopimeloyl-[acp] methyl ester + CO2 + Acyl-carrier protein (R10119, EC 2.3.1.179). Catalysed by 3-oxoacyl-[acyl-carrier-protein] synthase II: SD28_06025.
Step 7: 3-Ketopimeloyl-[acp] methyl ester <=> 3-Hydroxypimeloyl-[acp] methyl ester. 3-Ketopimeloyl-[acp] methyl ester + NADPH + H+ <=> 3-Hydroxypimeloyl-[acp] methyl ester + NADP+ (R10120, EC 1.1.1.100). Catalysed by 3-oxoacyl-[acyl-carrier protein] reductase: fabG.
Step 8: 3-Hydroxypimeloyl-[acp] methyl ester <=> Enoylpimeloyl-[acp] methyl ester. 3-Hydroxypimeloyl-[acp] methyl ester <=> Enoylpimeloyl-[acp] methyl ester + H2O (R10121, EC 4.2.1.59). Catalysed by 3-hydroxyacyl-[acyl-carrier-protein] dehydratase: SD28_03375.
Step 9: Enoylpimeloyl-[acp] methyl ester <=> Pimeloyl-[acyl-carrier protein] methyl ester. Enoylpimeloyl-[acp] methyl ester + NADPH + H+ <=> Pimeloyl-[acyl-carrier protein] methyl ester + NADP+ (R10122, EC 1.3.1.10). Catalysed by enoyl-[acyl-carrier protein] reductase I: SD28_03865.
Step 10: Pimeloyl-[acyl-carrier protein] methyl ester <=> Pimeloyl-[acyl-carrier protein]. Reaction R09725.

[Deoxyribonucleotide biosynthesis, ADP/GDP/CDP/UDP => dATP/dGTP/dCTP/dUTP (module M00053, complete in this genome)]
Step 1: ADP <=> dADP. dADP + Thioredoxin disulfide + H2O <=> Thioredoxin + ADP (R02017, EC 1.17.4.1). Catalysed by ribonucleoside-diphosphate reductase alpha chain: SD28_05075; ribonucleoside-diphosphate reductase beta chain: SD28_05065.
Step 2: dADP <=> dATP. ATP + dADP <=> ADP + dATP (R01137, EC 2.7.4.6). Catalysed by nucleoside-diphosphate kinase: SD28_02455.
Step 3: New starting compound: GDP <=> dGDP. dGDP + Thioredoxin disulfide + H2O <=> GDP + Thioredoxin (R02019, EC 1.17.4.1). Catalysed by ribonucleoside-diphosphate reductase alpha chain: SD28_05075; ribonucleoside-diphosphate reductase beta chain: SD28_05065.
Step 4: dGDP <=> dGTP. ATP + dGDP <=> ADP + dGTP (R01857, EC 2.7.4.6). Catalysed by nucleoside-diphosphate kinase: SD28_02455.
Step 5: New starting compound: CDP <=> dCDP. dCDP + Thioredoxin disulfide + H2O <=> Thioredoxin + CDP (R02024, EC 1.17.4.1). Catalysed by ribonucleoside-diphosphate reductase alpha chain: SD28_05075; ribonucleoside-diphosphate reductase beta chain: SD28_05065.
Step 6: dCDP <=> dCTP. ATP + dCDP <=> ADP + dCTP (R02326, EC 2.7.4.6). Catalysed by nucleoside-diphosphate kinase: SD28_02455.
Step 7: New starting compound: UDP <=> dUDP. dUDP + Thioredoxin disulfide + H2O <=> Thioredoxin + UDP (R02018, EC 1.17.4.1). Catalysed by ribonucleoside-diphosphate reductase alpha chain: SD28_05075; ribonucleoside-diphosphate reductase beta chain: SD28_05065.
Step 8: dUDP <=> dUTP. ATP + dUDP <=> ADP + dUTP (R02331, EC 2.7.4.6). Catalysed by nucleoside-diphosphate kinase: SD28_02455.

[De novo purine biosynthesis, PRPP + glutamine => IMP (module M00048, complete in this genome)]
Step 1: 5-Phospho-alpha-D-ribose 1-diphosphate + L-Glutamine <=> 5-Phosphoribosylamine. Reaction R01072.
Step 2: 5-Phosphoribosylamine <=> 5'-Phosphoribosylglycinamide. ATP + 5-Phosphoribosylamine + Glycine <=> ADP + Orthophosphate + 5'-Phosphoribosylglycinamide (R04144, EC 6.3.4.13). Catalysed by fusion protein PurCD: SD28_00040.
Step 3: 5'-Phosphoribosylglycinamide <=> 5'-Phosphoribosyl-N-formylglycinamide. 10-Formyltetrahydrofolate + 5'-Phosphoribosylglycinamide <=> Tetrahydrofolate + 5'-Phosphoribosyl-N-formylglycinamide (R04325, EC 2.1.2.2). Catalysed by phosphoribosylglycinamide formyltransferase 1: SD28_00035.
Step 4: 5'-Phosphoribosyl-N-formylglycinamide <=> 2-(Formamido)-N1-(5'-phosphoribosyl)acetamidine. ATP + 5'-Phosphoribosyl-N-formylglycinamide + L-Glutamine + H2O <=> ADP + Orthophosphate + 2-(Formamido)-N1-(5'-phosphoribosyl)acetamidine + L-Glutamate (R04463, EC 6.3.5.3). Catalysed by phosphoribosylformylglycinamidine synthase: SD28_01815.
Step 5: 2-(Formamido)-N1-(5'-phosphoribosyl)acetamidine <=> Aminoimidazole ribotide. Reaction R04208.
Step 6: Aminoimidazole ribotide <=> 5-Carboxyamino-1-(5-phospho-D-ribosyl)imidazole. Reaction R07404.
Step 7: 5-Carboxyamino-1-(5-phospho-D-ribosyl)imidazole <=> 1-(5-Phospho-D-ribosyl)-5-amino-4-imidazolecarboxylate. Reaction R07405.
Step 8: 1-(5-Phospho-D-ribosyl)-5-amino-4-imidazolecarboxylate <=> 1-(5'-Phosphoribosyl)-5-amino-4-(N-succinocarboxamide)-imidazole. ATP + 1-(5-Phospho-D-ribosyl)-5-amino-4-imidazolecarboxylate + L-Aspartate <=> ADP + Orthophosphate + 1-(5'-Phosphoribosyl)-5-amino-4-(N-succinocarboxamide)-imidazole (R04591, EC 6.3.2.6). Catalysed by fusion protein PurCD: SD28_00040.
Step 9: 1-(5'-Phosphoribosyl)-5-amino-4-(N-succinocarboxamide)-imidazole <=> 1-(5'-Phosphoribosyl)-5-amino-4-imidazolecarboxamide. Reaction R04559.
Step 10: 1-(5'-Phosphoribosyl)-5-amino-4-imidazolecarboxamide <=> 1-(5'-Phosphoribosyl)-5-formamido-4-imidazolecarboxamide. 10-Formyltetrahydrofolate + 1-(5'-Phosphoribosyl)-5-amino-4-imidazolecarboxamide <=> Tetrahydrofolate + 1-(5'-Phosphoribosyl)-5-formamido-4-imidazolecarboxamide (R04560, EC 2.1.2.3). Catalysed by phosphoribosylaminoimidazolecarboxamide formyltransferase / IMP cyclohydrolase: purH (SD28_02130).
Step 11: 1-(5'-Phosphoribosyl)-5-formamido-4-imidazolecarboxamide <=> IMP. IMP + H2O <=> 1-(5'-Phosphoribosyl)-5-formamido-4-imidazolecarboxamide (R01127, EC 3.5.4.10). Catalysed by phosphoribosylaminoimidazolecarboxamide formyltransferase / IMP cyclohydrolase: purH.

[Pyrimidine deoxyribonucleotide biosynthesis, UDP => dTTP (module M00938, complete in this genome)]
Step 1: UDP <=> dUDP. Reaction R02018 (SD28_05075, SD28_05065), as in step 7 of module M00053.
Step 2: dUDP <=> dUTP. Reaction R02331 (SD28_02455), as in step 8 of module M00053.
Step 3: dUTP <=> dUMP. dUTP + H2O <=> dUMP + Diphosphate (R02100, EC 3.6.1.23). Catalysed by dUTP diphosphatase: SD28_02280.
Step 4: dUMP <=> dTMP. dUMP + 5,10-Methylenetetrahydrofolate <=> Dihydrofolate + dTMP (R02101, EC 2.1.1.45). Catalysed by thymidylate synthase: SD28_04685.
Step 5: dTMP <=> dTDP. ATP + dTMP <=> ADP + dTDP (R02094, EC 2.7.4.9). Catalysed by dTMP kinase: SD28_00360.
Step 6: dTDP <=> dTTP. ATP + dTDP <=> ADP + dTTP (R02093, EC 2.7.4.6). Catalysed by nucleoside-diphosphate kinase: SD28_02455.

[UDP-MurNAc biosynthesis, Fru-6P => UDP-MurNAc (module M00995, complete in this genome)]
Step 1: D-Fructose 6-phosphate <=> D-Glucosamine 6-phosphate. Reaction R00768.
Step 2: D-Glucosamine 6-phosphate <=> alpha-D-Glucosamine 1-phosphate. alpha-D-Glucosamine 1-phosphate <=> D-Glucosamine 6-phosphate (R02060, EC 5.4.2.10). Catalysed by phosphoglucosamine mutase: glmM (SD28_00840).
Step 3: alpha-D-Glucosamine 1-phosphate <=> N-Acetyl-alpha-D-glucosamine 1-phosphate. Acetyl-CoA + alpha-D-Glucosamine 1-phosphate <=> CoA + N-Acetyl-alpha-D-glucosamine 1-phosphate (R05332, EC 2.3.1.157). Catalysed by bifunctional UDP-N-acetylglucosamine pyrophosphorylase / glucosamine-1-phosphate N-acetyltransferase: glmU (SD28_07305).
Step 4: N-Acetyl-alpha-D-glucosamine 1-phosphate <=> UDP-N-acetyl-alpha-D-glucosamine. UTP + N-Acetyl-alpha-D-glucosamine 1-phosphate <=> Diphosphate + UDP-N-acetyl-alpha-D-glucosamine (R00416, EC 2.7.7.23). Catalysed by bifunctional UDP-N-acetylglucosamine pyrophosphorylase / glucosamine-1-phosphate N-acetyltransferase: glmU.
Step 5: UDP-N-acetyl-alpha-D-glucosamine <=> UDP-N-acetyl-3-(1-carboxyvinyl)-D-glucosamine. Phosphoenolpyruvate + UDP-N-acetyl-alpha-D-glucosamine <=> UDP-N-acetyl-3-(1-carboxyvinyl)-D-glucosamine + Orthophosphate (R00660, EC 2.5.1.7). Catalysed by UDP-N-acetylglucosamine 1-carboxyvinyltransferase: SD28_07610.
Step 6: UDP-N-acetyl-3-(1-carboxyvinyl)-D-glucosamine <=> UDP-N-acetylmuramate. UDP-N-acetylmuramate + NAD+ <=> UDP-N-acetyl-3-(1-carboxyvinyl)-D-glucosamine + NADH + H+ (R03191, EC 1.3.1.98). Catalysed by UDP-N-acetylmuramate dehydrogenase: murB (SD28_07605). Alternatively: UDP-N-acetylmuramate + NADP+ <=> UDP-N-acetyl-3-(1-carboxyvinyl)-D-glucosamine + NADPH + H+ (R03192, EC 1.3.1.98). Catalysed by UDP-N-acetylmuramate dehydrogenase: murB.

[Guanine ribonucleotide biosynthesis, IMP => GDP,GTP (module M00050, complete in this genome)]
Step 1: IMP <=> Xanthosine 5'-phosphate. IMP + NAD+ + H2O <=> Xanthosine 5'-phosphate + NADH + H+ (R01130, EC 1.1.1.205). Catalysed by IMP dehydrogenase: SD28_06190.
Step 2: Xanthosine 5'-phosphate <=> GMP. ATP + Xanthosine 5'-phosphate + Ammonia <=> AMP + Diphosphate + GMP (R01230, EC 6.3.5.2). Catalysed by GMP synthase (glutamine-hydrolysing): guaA (SD28_05170). Alternatively: ATP + Xanthosine 5'-phosphate + L-Glutamine + H2O <=> AMP + Diphosphate + GMP + L-Glutamate (R01231, EC 6.3.5.2). Catalysed by GMP synthase (glutamine-hydrolysing): guaA.
Step 3: GMP <=> GDP. ATP + GMP <=> ADP + GDP (R00332, EC 2.7.4.8). Catalysed by guanylate kinase: SD28_04640.
Step 4: GDP <=> GTP. ATP + GDP <=> ADP + GTP (R00330, EC 2.7.4.6). Catalysed by nucleoside-diphosphate kinase: SD28_02455.

[Pyrimidine ribonucleotide biosynthesis, UMP => UDP/UTP,CDP/CTP (module M00052, complete in this genome)]
Step 1: UMP <=> UDP. ATP + UMP <=> ADP + UDP (R00158, EC 2.7.4.22). Catalysed by uridylate kinase: SD28_02260.
Step 2: UDP <=> UTP. ATP + UDP <=> ADP + UTP (R00156, EC 2.7.4.6). Catalysed by nucleoside-diphosphate kinase: SD28_02455.
Step 3: UTP <=> CTP. ATP + UTP + Ammonia <=> ADP + Orthophosphate + CTP (R00571, EC 6.3.4.2). Catalysed by CTP synthase: pyrG (SD28_02450). Alternatively: ATP + UTP + L-Glutamine + H2O <=> ADP + Orthophosphate + CTP + L-Glutamate (R00573, EC 6.3.4.2). Catalysed by CTP synthase: pyrG.
Step 4: CTP <=> CDP. ATP + CDP <=> ADP + CTP (R00570, EC 2.7.4.6). Catalysed by nucleoside-diphosphate kinase: SD28_02455.

[Citrate cycle, first carbon oxidation, oxaloacetate => 2-oxoglutarate (module M00010, complete in this genome)]
Step 1: Oxaloacetate + Acetyl-CoA <=> Citrate. Citrate + CoA <=> Acetyl-CoA + H2O + Oxaloacetate (R00351, EC 2.3.3.1). Catalysed by citrate synthase: gltA (SD28_00880).
Step 2: Citrate <=> Isocitrate. Reaction R01325 then R01900 or R01324.
Step 3: Isocitrate <=> 2-Oxoglutarate. Isocitrate + NADP+ <=> Oxalosuccinate + NADPH + H+ (R01899, EC 1.1.1.42). Catalysed by isocitrate dehydrogenase: SD28_06810. Then: Oxalosuccinate <=> 2-Oxoglutarate + CO2 (R00268, EC 1.1.1.42). Catalysed by isocitrate dehydrogenase: SD28_06810. Alternatively: Isocitrate + NADP+ <=> 2-Oxoglutarate + CO2 + NADPH + H+ (R00267, EC 1.1.1.42). Catalysed by isocitrate dehydrogenase: SD28_06810.

[Citrate cycle, second carbon oxidation, 2-oxoglutarate => oxaloacetate (module M00011, complete in this genome)]
Step 1: 2-Oxoglutarate + Enzyme N6-(lipoyl)lysine => [Dihydrolipoyllysine-residue succinyltransferase] S-succinyldihydrolipoyllysine. Reaction R00621 then R03316 or R01700.
Step 2: [Dihydrolipoyllysine-residue succinyltransferase] S-succinyldihydrolipoyllysine => Succinyl-CoA + Enzyme N6-(dihydrolipoyl)lysine. Reaction R02570.
Step 3: Enzyme N6-(dihydrolipoyl)lysine <=> Enzyme N6-(lipoyl)lysine. Enzyme N6-(dihydrolipoyl)lysine + NAD+ <=> Enzyme N6-(lipoyl)lysine + NADH + H+ (R07618, EC 1.8.1.4). Catalysed by dihydrolipoyl dehydrogenase: SD28_03235.
Step 4: Succinyl-CoA <=> Succinate. ATP + Succinate + CoA <=> ADP + Orthophosphate + Succinyl-CoA (R00405, EC 6.2.1.5). Catalysed by succinyl-CoA synthetase alpha subunit: SD28_03400; succinyl-CoA synthetase beta subunit: sucC (SD28_03405).
Step 5: Succinate <=> Fumarate. Quinone + Succinate <=> Hydroquinone + Fumarate (R02164, EC 1.3.5.1). Catalysed by succinate dehydrogenase flavoprotein subunit: sdhA (SD28_00865); succinate dehydrogenase iron-sulfur subunit: sdhB (SD28_00860); succinate dehydrogenase membrane anchor subunit: SD28_00870.
Step 6: Fumarate <=> (S)-Malate. (S)-Malate <=> Fumarate + H2O (R01082, EC 4.2.1.2). Catalysed by fumarate hydratase, class II: aspA (SD28_04815).
Step 7: (S)-Malate <=> Oxaloacetate. Reaction R00342 or R00361.

[Gluconeogenesis, oxaloacetate => fructose-6P (module M00003, complete in this genome)]
Step 1: Oxaloacetate <=> Phosphoenolpyruvate. Reaction R00431 or R00726 or R00341.
Step 2: Phosphoenolpyruvate <=> 2-Phospho-D-glycerate. Reaction R00658.
Step 3: 2-Phospho-D-glycerate <=> 3-Phospho-D-glycerate (R01518, EC 5.4.2.12). Catalysed by 2,3-bisphosphoglycerate-independent phosphoglycerate mutase: SD28_06260.
Step 4: 3-Phospho-D-glycerate <=> 3-Phospho-D-glyceroyl phosphate. Reaction R01512.
Step 5: 3-Phospho-D-glyceroyl phosphate <=> D-Glyceraldehyde 3-phosphate. D-Glyceraldehyde 3-phosphate + Orthophosphate + NAD+ <=> 3-Phospho-D-glyceroyl phosphate + NADH + H+ (R01061, EC 1.2.1.12). Catalysed by glyceraldehyde 3-phosphate dehydrogenase (phosphorylating): SD28_06070.
Step 6: D-Glyceraldehyde 3-phosphate <=> Glycerone phosphate. Reaction R01015.
Step 7: Glycerone phosphate + D-Glyceraldehyde 3-phosphate <=> D-Fructose 1,6-bisphosphate. D-Fructose 1,6-bisphosphate <=> Glycerone phosphate + D-Glyceraldehyde 3-phosphate (R01068, EC 4.1.2.13). Catalysed by fructose-bisphosphate aldolase, class II: SD28_06085.
Step 8: D-Fructose 1,6-bisphosphate <=> D-Fructose 6-phosphate. D-Fructose 1,6-bisphosphate + H2O <=> D-Fructose 6-phosphate + Orthophosphate (R00762, EC 3.1.3.11). Catalysed by fructose-1,6-bisphosphatase II: glpX (SD28_02770).

[Coenzyme A biosynthesis, pantothenate => CoA (module M00120, complete in this genome)]
Step 1: Pantothenate <=> D-4'-Phosphopantothenate. Reaction R03018.
Step 2: D-4'-Phosphopantothenate <=> (R)-4'-Phosphopantothenoyl-L-cysteine. CTP + D-4'-Phosphopantothenate + L-Cysteine <=> CMP + Diphosphate + (R)-4'-Phosphopantothenoyl-L-cysteine (R04231, EC 6.3.2.5). Catalysed by phosphopantothenoylcysteine decarboxylase / phosphopantothenate---cysteine ligase: SD28_05465.
Step 3: (R)-4'-Phosphopantothenoyl-L-cysteine <=> Pantetheine 4'-phosphate. (R)-4'-Phosphopantothenoyl-L-cysteine <=> Pantetheine 4'-phosphate + CO2 (R03269, EC 4.1.1.36). Catalysed by phosphopantothenoylcysteine decarboxylase / phosphopantothenate---cysteine ligase: SD28_05465.
Step 4: Pantetheine 4'-phosphate <=> Dephospho-CoA. ATP + Pantetheine 4'-phosphate <=> Diphosphate + Dephospho-CoA (R03035, EC 2.7.7.3). Catalysed by pantetheine-phosphate adenylyltransferase: SD28_04210.
Step 5: Dephospho-CoA <=> CoA. ATP + Dephospho-CoA <=> ADP + CoA (R00130, EC 2.7.1.24). Catalysed by dephospho-CoA kinase: coaE (SD28_03210).

[Biotin biosynthesis, pimeloyl-ACP/CoA => biotin (module M00123, complete in this genome)]
Step 1: Pimeloyl-[acyl-carrier protein] <=> 8-Amino-7-oxononanoate. Pimeloyl-[acyl-carrier protein] + L-Alanine <=> 8-Amino-7-oxononanoate + Acyl-carrier protein + CO2 (R10124, EC 2.3.1.47). Catalysed by 8-amino-7-oxononanoate synthase: SD28_04660.
Step 2: New starting compound: Pimeloyl-CoA <=> 8-Amino-7-oxononanoate. Pimeloyl-CoA + L-Alanine <=> 8-Amino-7-oxononanoate + CoA + CO2 (R03210, EC 2.3.1.47). Catalysed by 8-amino-7-oxononanoate synthase: SD28_04660.
Step 3: 8-Amino-7-oxononanoate <=> 7,8-Diaminononanoate. S-Adenosyl-L-methionine + 8-Amino-7-oxononanoate <=> S-Adenosyl-4-methylthio-2-oxobutanoate + 7,8-Diaminononanoate (R03231, EC 2.6.1.62). Catalysed by adenosylmethionine---8-amino-7-oxononanoate aminotransferase: SD28_04670.
Step 4: 7,8-Diaminononanoate <=> Dethiobiotin. ATP + 7,8-Diaminononanoate + CO2 <=> ADP + Orthophosphate + Dethiobiotin (R03182, EC 6.3.3.3). Catalysed by dethiobiotin synthetase: SD28_04650.
Step 5: Dethiobiotin <=> Biotin. Reaction R01078.

[Fatty acid biosynthesis, initiation (module M00082, complete in this genome)]
Step 1: Acetyl-CoA <=> Malonyl-CoA. ATP + Acetyl-CoA + HCO3- <=> ADP + Orthophosphate + Malonyl-CoA (R00742, EC 6.4.1.2). Catalysed by acetyl-CoA carboxylase, biotin carboxylase subunit: SD28_07050; acetyl-CoA carboxylase carboxyl transferase subunit alpha: SD28_03155; acetyl-CoA carboxylase carboxyl transferase subunit beta: SD28_02460; acetyl-CoA carboxylase biotin carboxyl carrier protein: SD28_07045.
Step 2: Malonyl-CoA <=> Malonyl-[acyl-carrier protein]. Malonyl-CoA + Acyl-carrier protein <=> CoA + Malonyl-[acyl-carrier protein] (R01626, EC 2.3.1.39). Catalysed by [acyl-carrier-protein] S-malonyltransferase: SD28_06040.
Step 3: From the substrate of step 1: Acetyl-CoA <=> Acetyl-[acyl-carrier protein]. Reaction R01624.
Step 4: Acetyl-[acyl-carrier protein] + Malonyl-[acyl-carrier protein] <=> Acetoacetyl-[acp]. Reaction R04355 (SD28_06025), as in step 1 of module M00083.
- Alternative to steps 3-4: Acetyl-CoA + Malonyl-[acyl-carrier protein] <=> Acetoacetyl-[acp]. Acetyl-CoA + Malonyl-[acyl-carrier protein] <=> Acetoacetyl-[acp] + CoA + CO2 (R10707, EC 2.3.1.180). Catalysed by 3-oxoacyl-[acyl-carrier-protein] synthase III: SD28_06045.

[Phosphatidylethanolamine (PE) biosynthesis, PA => PS => PE (module M00093, complete in this genome)]
Step 1: Phosphatidate <=> CDP-diacylglycerol. CTP + Phosphatidate <=> Diphosphate + CDP-diacylglycerol (R01799, EC 2.7.7.41). Catalysed by phosphatidate cytidylyltransferase: SD28_02275.
Step 2: CDP-diacylglycerol <=> Phosphatidylserine. CDP-diacylglycerol + L-Serine <=> CMP + Phosphatidylserine (R01800, EC 2.7.8.8). Catalysed by CDP-diacylglycerol---serine O-phosphatidyltransferase: SD28_00215.
Step 3: Phosphatidylserine <=> Phosphatidylethanolamine. Phosphatidylserine <=> Phosphatidylethanolamine + CO2 (R02055, EC 4.1.1.65). Catalysed by phosphatidylserine decarboxylase: SD28_07320.

[Adenine ribonucleotide biosynthesis, IMP => ADP,ATP (module M00049, complete in this genome)]
Step 1: IMP <=> N6-(1,2-Dicarboxyethyl)-AMP. Reaction R01135.
Step 2: N6-(1,2-Dicarboxyethyl)-AMP <=> AMP. Reaction R01083.
Step 3: AMP <=> ADP. ATP + AMP <=> 2 ADP (R00127, EC 2.7.4.3). Catalysed by adenylate kinase: adk (SD28_05530).
Step 4: ADP <=> ATP. ATP + NDP <=> ADP + Nucleoside triphosphate (R00331, EC 2.7.4.6). Catalysed by nucleoside-diphosphate kinase: SD28_02455.

[Phosphate acetyltransferase-acetate kinase pathway, acetyl-CoA => acetate (module M00579, complete in this genome)]
Step 1: Acetyl-CoA <=> Acetyl phosphate. Acetyl-CoA + Orthophosphate <=> CoA + Acetyl phosphate (R00230, EC 2.3.1.8). Catalysed by phosphate acetyltransferase: SD28_01045.
Step 2: Acetyl phosphate <=> Acetate. ATP + Acetate <=> ADP + Acetyl phosphate (R00315, EC 2.7.2.1). Catalysed by acetate kinase: SD28_01050.

[Lipoic acid biosynthesis, plants and bacteria, octanoyl-ACP => dihydrolipoyl-E2/H (module M00881, complete in this genome)]
Step 1: Octanoyl-[acp] <=> [Lipoyl-carrier protein E2]-N6-octanoyl-L-lysine. Reaction R12427.
Step 2: [Lipoyl-carrier protein E2]-N6-octanoyl-L-lysine <=> Enzyme N6-(dihydrolipoyl)lysine. [Lipoyl-carrier protein E2]-N6-octanoyl-L-lysine + [Fe-S] cluster scaffold protein carrying a [4Fe-4S]2+ cluster + 2 S-Adenosyl-L-methionine + 2 Reduced [2Fe-2S] ferredoxin + 8 H+ <=> Enzyme N6-(dihydrolipoyl)lysine + [Fe-S] cluster scaffold protein + 2 Hydrogen sulfide + 4 Fe2+ + 2 L-Methionine + 2 5'-Deoxyadenosine + 2 Oxidized [2Fe-2S] ferredoxin (R12423, EC 2.8.1.8). Catalysed by lipoyl synthase: SD28_06550.
Step 3: From the substrate of step 1: Octanoyl-[acp] <=> [Glycine cleavage system H]-N6-octanoyl-L-lysine. Reaction R12428.
Step 4: [Glycine cleavage system H]-N6-octanoyl-L-lysine <=> Dihydrolipoylprotein. [Glycine cleavage system H]-N6-octanoyl-L-lysine + [Fe-S] cluster scaffold protein carrying a [4Fe-4S]2+ cluster + 2 S-Adenosyl-L-methionine + 2 Reduced [2Fe-2S] ferredoxin + 8 H+ <=> Dihydrolipoylprotein + [Fe-S] cluster scaffold protein + 2 Hydrogen sulfide + 4 Fe2+ + 2 L-Methionine + 2 5'-Deoxyadenosine + 2 Oxidized [2Fe-2S] ferredoxin (R12424, EC 2.8.1.8). Catalysed by lipoyl synthase: SD28_06550.

[beta-Oxidation (module M00087, partly present)]
Step 1: Palmitoyl-CoA <=> trans-Hexadec-2-enoyl-CoA. Palmitoyl-CoA + FAD <=> trans-Hexadec-2-enoyl-CoA + FADH2 (R01279, EC 1.3.99.-). Catalysed by acyl-CoA dehydrogenase: fadE (SD28_06825).
Step 2: trans-Hexadec-2-enoyl-CoA <=> (S)-3-Hydroxyhexadecanoyl-CoA. Reaction R04738.
Step 3: (S)-3-Hydroxyhexadecanoyl-CoA <=> 3-Oxopalmitoyl-CoA. Reaction R04737.
Step 4: 3-Oxopalmitoyl-CoA <=> Tetradecanoyl-CoA + Acetyl-CoA. Tetradecanoyl-CoA + Acetyl-CoA <=> CoA + 3-Oxopalmitoyl-CoA (R03991, EC 2.3.1.16). Catalysed by acetyl-CoA acyltransferase: SD28_06835.
Step 5: Tetradecanoyl-CoA <=> trans-Tetradec-2-enoyl-CoA. Tetradecanoyl-CoA + FAD <=> trans-Tetradec-2-enoyl-CoA + FADH2 (R03990, EC 1.3.99.-). Catalysed by acyl-CoA dehydrogenase: fadE.
Step 6: trans-Tetradec-2-enoyl-CoA <=> (S)-3-Hydroxytetradecanoyl-CoA. Reaction R04740.
Step 7: (S)-3-Hydroxytetradecanoyl-CoA <=> 3-Oxotetradecanoyl-CoA. Reaction R04739.
Step 8: 3-Oxotetradecanoyl-CoA <=> Lauroyl-CoA + Acetyl-CoA. Lauroyl-CoA + Acetyl-CoA <=> CoA + 3-Oxotetradecanoyl-CoA (R03858, EC 2.3.1.16). Catalysed by acetyl-CoA acyltransferase: SD28_06835.
Step 9: Lauroyl-CoA <=> 2-trans-Dodecenoyl-CoA. Lauroyl-CoA + FAD <=> 2-trans-Dodecenoyl-CoA + FADH2 (R03857, EC 1.3.99.-). Catalysed by acyl-CoA dehydrogenase: fadE.
Step 10: 2-trans-Dodecenoyl-CoA <=> (S)-3-Hydroxydodecanoyl-CoA. Reaction R04170.
Step 11: (S)-3-Hydroxydodecanoyl-CoA <=> 3-Oxododecanoyl-CoA. Reaction R04741.
Step 12: 3-Oxododecanoyl-CoA <=> Decanoyl-CoA + Acetyl-CoA. Decanoyl-CoA + Acetyl-CoA <=> CoA + 3-Oxododecanoyl-CoA (R04742, EC 2.3.1.16). Catalysed by acetyl-CoA acyltransferase: SD28_06835.
Step 13: Decanoyl-CoA <=> trans-Dec-2-enoyl-CoA. Decanoyl-CoA + FAD <=> trans-Dec-2-enoyl-CoA + FADH2 (R04754, EC 1.3.99.-). Catalysed by acyl-CoA dehydrogenase: fadE.
Step 14: trans-Dec-2-enoyl-CoA <=> (S)-Hydroxydecanoyl-CoA. Reaction R04744.
Step 15: (S)-Hydroxydecanoyl-CoA <=> 3-Oxodecanoyl-CoA. Reaction R04743.
Step 16: 3-Oxodecanoyl-CoA <=> Octanoyl-CoA + Acetyl-CoA. Octanoyl-CoA + Acetyl-CoA <=> CoA + 3-Oxodecanoyl-CoA (R03778, EC 2.3.1.16). Catalysed by acetyl-CoA acyltransferase: SD28_06835.
Step 17: Octanoyl-CoA <=> trans-Oct-2-enoyl-CoA. Octanoyl-CoA + FAD <=> trans-Oct-2-enoyl-CoA + FADH2 (R03777, EC 1.3.99.-). Catalysed by acyl-CoA dehydrogenase: fadE.
Step 18: trans-Oct-2-enoyl-CoA <=> (S)-3-Hydroxyoctanoyl-CoA. Reaction R04746.
Step 19: (S)-3-Hydroxyoctanoyl-CoA <=> 3-Oxooctanoyl-CoA. Reaction R04745.
Step 20: 3-Oxooctanoyl-CoA <=> Hexanoyl-CoA + Acetyl-CoA. Hexanoyl-CoA + Acetyl-CoA <=> CoA + 3-Oxooctanoyl-CoA (R04747, EC 2.3.1.16). Catalysed by acetyl-CoA acyltransferase: SD28_06835.
Step 21: Hexanoyl-CoA <=> trans-Hex-2-enoyl-CoA. Hexanoyl-CoA + FAD <=> trans-Hex-2-enoyl-CoA + FADH2 (R04751, EC 1.3.99.-). Catalysed by acyl-CoA dehydrogenase: fadE.
Step 22: trans-Hex-2-enoyl-CoA <=> (S)-Hydroxyhexanoyl-CoA. Reaction R04749.
Step 23: (S)-Hydroxyhexanoyl-CoA <=> 3-Oxohexanoyl-CoA. Reaction R04748.
Step 24: 3-Oxohexanoyl-CoA <=> Butanoyl-CoA + Acetyl-CoA. Acetyl-CoA + Butanoyl-CoA <=> CoA + 3-Oxohexanoyl-CoA (R01177, EC 2.3.1.16). Catalysed by acetyl-CoA acyltransferase: SD28_06835.
Step 25: Butanoyl-CoA <=> Crotonoyl-CoA. Butanoyl-CoA + FAD <=> FADH2 + Crotonoyl-CoA (R01175, EC 1.3.99.-). Catalysed by acyl-CoA dehydrogenase: fadE.
Step 26: Crotonoyl-CoA <=> (S)-3-Hydroxybutanoyl-CoA. Reaction R03026.
Step 27: (S)-3-Hydroxybutanoyl-CoA <=> Acetoacetyl-CoA. Reaction R01975.
Step 28: Acetoacetyl-CoA <=> Acetyl-CoA. 2 Acetyl-CoA <=> CoA + Acetoacetyl-CoA (R00238, EC 2.3.1.16). Catalysed by acetyl-CoA acyltransferase: SD28_06835.

[Tetrahydrofolate biosynthesis, GTP => THF (module M00126, partly present)]
Step 1: GTP <=> Formamidopyrimidine nucleoside triphosphate. GTP + H2O <=> Formamidopyrimidine nucleoside triphosphate (R00428, EC 3.5.4.16). Catalysed by GTP cyclohydrolase IA: SD28_03265, SD28_05115.
Step 2: Formamidopyrimidine nucleoside triphosphate <=> 2,5-Diaminopyrimidine nucleoside triphosphate. Formamidopyrimidine nucleoside triphosphate + H2O <=> 2,5-Diaminopyrimidine nucleoside triphosphate + Formate (R05046, EC 3.5.4.16). Catalysed by GTP cyclohydrolase IA: SD28_03265, SD28_05115.
Step 3: 2,5-Diaminopyrimidine nucleoside triphosphate <=> 2,5-Diamino-6-(5'-triphosphoryl-3',4'-trihydroxy-2'-oxopentyl)-amino-4-oxopyrimidine (R05048, EC 3.5.4.16). Catalysed by GTP cyclohydrolase IA: SD28_03265, SD28_05115.
